Vitamin B12 metabolism in Eubacterium rectale M104 1
Subsystem of AGORA2 Eubacterium rectale M104 1, a genome-scale metabolic model of Eubacterium rectale M104 1, version 2.01. It holds 31 reactions and 26 genes.

1. Cobinamide adenyltransferase (CBIAT), EC 2.5.1.17
   ATP + Cobinamide + H+ ⇌ Adenosyl cobinamide + triphosphate(5-)  (cytosol)
   Genes: 657317.3.peg.1467

2. Adenosyl cobinamide kinase (ADOCBIK), EC 2.7.1.156
   Adenosyl cobinamide + ATP → Adenosyl cobinamide phosphate + ADP + H+  (cytosol)
   Genes: 657317.3.peg.218

3. Adenosyl cobinamide phosphate guanyltransferase (ACBIPGT), EC 2.7.1.156
   Adenosyl cobinamide phosphate + GTP + H+ → Adenosine-GDP-cobinamide + Diphosphate  (cytosol)
   Genes: 657317.3.218_35.peg

4. Adenosylcobalamin 5-phosphate synthase (ADOCBLS), EC 3.1.3.73
   Adenosine-GDP-cobinamide + N1-(alpha-D-ribosyl)-5,6-dimethylbenzimidazole → Adenosylcobalamin + GMP + H+  (cytosol)
   Genes: 657317.3.217_37.peg

5. cob(I)alamin adenosyltransferase (CBLAT), EC 2.5.1.17
   ATP + Cob(I)alamin + H+ ⇌ Adenosylcobalamin + triphosphate(5-)  (cytosol)
   Genes: 657317.3.peg.1467

6. Adenosyl cobinamide kinase (GTP) (ADOCBIK2), EC 2.7.1.156
   Adenosyl cobinamide + GTP → Adenosyl cobinamide phosphate + GDP + H+  (cytosol)
   Genes: 657317.3.peg.218

7. precorrin-3B C17-methyltransferase (CPC3MT), EC 2.1.1.131
   S-Adenosyl-L-methionine + cobalt-precorrin 3 → S-Adenosyl-L-homocysteine + cobalt-precorrin 4  (cytosol)
   Genes: 657317.3.208_9.peg or 657317.3.209_9.peg

8. precorrin-5 C1-methyltransferase (CPC5MT), EC 2.1.1.-
   S-Adenosyl-L-methionine + cobalt-precorrin 5 + H2O → Acetaldehyde + S-Adenosyl-L-homocysteine + cobalt-precorrin 6 + H+  (cytosol)
   Genes: 657317.3.peg.211

9. precorrin-6A reductase (CPC6R), EC 1.3.1.54
   cobalt-precorrin 6 + H+ + NADPH → cobalt-dihydro-precorrin 6 + NADP+  (cytosol)
   Genes: 657317.3.207_15_21_17.peg

10. precorrin-6Y C5,15-methyltransferase (decarboxylating) (CPC6MT), EC 2.1.1.132
   2 S-Adenosyl-L-methionine + cobalt-dihydro-precorrin 6 → 2 S-Adenosyl-L-homocysteine + CO2 + cobalt-precorrin 8 + H+  (cytosol)
   Genes: 657317.3.207_15_21_17.peg

11. precorrin-8X methylmutase (CPC8MM), EC 5.4.1.2
   cobalt-precorrin 8 ⇌ Cobyrinate  (cytosol)
   Genes: 657317.3.212_24.peg

12. Cob(II)yrinate a,c-diamide synthase (glutamine-hydrolysing) (CYRDAS), EC 6.3.1.-
   2 ATP + Cobyrinate + 2 L-glutamine + H2O → 2 ADP + Cob(II)yrinate a,c diamide + 2 L-glutamate + H+ + Diphosphate  (cytosol)
   Genes: 657317.3.206_27.peg

13. cob(II)yrinic acid a,c-diamide reductase (CYRDAR), EC 1.16.8.1
   2 Cob(II)yrinate a,c diamide + NADH → 2 Cob(I)yrinate a,c diamide + H+ + NAD+  (cytosol)
   Genes: 657317.3.peg.206

14. cob(I)yrinic acid a,c-diamide adenosyltransferase (CYRDAAT), EC 2.5.1.17
   ATP + Cob(I)yrinate a,c diamide + H+ → Adenosyl cobyrinate diamide + triphosphate(5-)  (cytosol)
   Genes: 657317.3.1467_31.peg

15. adenosylcobyric acid synthase (glutamine-hydrolysing) (ADCYRS), EC 6.3.5.10
   Adenosyl cobyrinate diamide + 4 ATP + 4 L-glutamine + 4 H2O → adenosyl-cobyric acid + 4 ADP + 4 L-glutamate + 4 H+ + 4 phosphate  (cytosol)
   Genes: 657317.3.220.peg

16. adenosylcobinamide-phosphate synthase (ADCPS2), EC 6.3.1.10
   adenosyl-cobyric acid + D-1-Aminopropan-2-ol O-phosphate + ATP → Adenosyl cobinamide phosphate + ADP + H+ + phosphate  (cytosol)
   Genes: 657317.3.214_33.peg

17. Precorrin-5 C1-methyltransferase, step 2 (CPC5MT2)
   S-Adenosyl-L-methionine + Cobalt-precorrin-5b → S-Adenosyl-L-homocysteine + cobalt-precorrin 6  (cytosol)
   Genes: 657317.3.211_13.peg

18. precorrin-3B C17-methyltransferase (PC17M), EC 2.1.1.131
   S-Adenosyl-L-methionine + Precorrin 3B → S-Adenosyl-L-homocysteine + 3 H+ + Precorrin 4  (cytosol)
   Genes: 657317.3.208_9.peg or 657317.3.209_9.peg

19. precorrin-4 C11-methyltransferase (PC11M), EC 2.1.1.133
   S-Adenosyl-L-methionine + Precorrin 4 → S-Adenosyl-L-homocysteine + H+ + Precorrin 5  (cytosol)
   Genes: 657317.3.210.peg

20. precorrin-6A reductase (PC6AR), EC 1.3.1.54
   H+ + NADPH + Precorrin 6A → NADP+ + Precorrin 6B  (cytosol)
   Genes: 657317.3.207_15_21_17.peg

21. precorrin-6Y C5,15-methyltransferase (decarboxylating) (PC6YM), EC 2.1.1.132
   2 S-Adenosyl-L-methionine + Precorrin 6B → 2 S-Adenosyl-L-homocysteine + CO2 + 2 H+ + Precorrin 8  (cytosol)
   Genes: 657317.3.207_15_21_17.peg

22. precorrin-8X methylmutase (PC8XM), EC 5.4.1.2
   H+ + Precorrin 8 → Hydrogenobyrinate  (cytosol)
   Genes: 657317.3.212_24.peg

23. Hydrogenobyrinate  <=> Hydrogenobyrinate a,c diamide (R05224), EC 6.3.5.9, 6.3.5.11
   2 ATP + 2 L-glutamine + H2O + Hydrogenobyrinate → 2 ADP + 2 L-glutamate + H+ + Hydrogenobyrinate a,c diamide + Diphosphate  (cytosol)
   Genes: 657317.3.206_27.peg

24. alpha-ribazole 5-phosphate phosphatase (RZ5PP), EC 3.1.3.-
   N1-(5-Phospho-alpha-D-ribosyl)-5,6-dimethylbenzimidazole + H2O → phosphate + N1-(alpha-D-ribosyl)-5,6-dimethylbenzimidazole  (cytosol)
   Genes: 657317.3.peg.215

25. threonine-phosphate decarboxylase (THRPD), EC 4.1.1.81
   H+ + L-Threonine O-3-phosphate → D-1-Aminopropan-2-ol O-phosphate + CO2  (cytosol)
   Genes: 657317.3.115.peg or 657317.3.213.peg

26. uroporphyrinogen methyltransferase (UPP3MT), EC 2.1.1.107
   2 S-Adenosyl-L-methionine + Uroporphyrinogen III → 2 S-Adenosyl-L-homocysteine + dihydrosirohydrochlorin + H+  (cytosol)
   Genes: 657317.3.peg.2847 and 657317.3.peg.2850

27. precorrin-2 C20-methyltransferase (PC20M), EC 2.1.1.130
   S-Adenosyl-L-methionine + dihydrosirohydrochlorin → S-Adenosyl-L-homocysteine + H+ + Precorrin 3 A  (cytosol)
   Genes: 657317.3.2669.peg

28. sirohydrochlorin cobaltochelatase (SHCHCC), EC 4.99.1.3
   Co2+ + dihydrosirohydrochlorin → cobalt-precorrin 2 + 3 H+  (cytosol)
   Genes: 657317.3.peg.2850

29. sirohydrochlorin dehydrogenase (NAD) (SHCHD2), EC 1.3.1.76, 2.1.1.107
   dihydrosirohydrochlorin + NAD+ → H+ + NADH + sirohydrochlorin  (cytosol)
   Genes: 657317.3.2847_2.peg or 657317.3.2850_1_2.peg or 657317.3.2850_1_2.peg

30. sirohydrochlorin cobaltochelatase, irreversible (SHCHCC2), EC 4.99.1.3
   Co2+ + sirohydrochlorin → cobalt-precorrin 2 + H+  (cytosol)
   Genes: 657317.3.224_3.peg or 657317.3.225_3.peg

31. sirohydrochlorin ferrochelatase (SHCHF), EC 2.1.1.107, 1.3.1.76, 4.99.1.4
   Fe2+ + sirohydrochlorin → 3 H+ + Siroheme  (cytosol)
   Genes: 657317.3.peg.2850